Porphyrin metabolism - Trichoderma reesei QM6a
KEGG pathway tre00860
Organism: Trichoderma reesei QM6a (Eukaryotes > Fungi > Ascomycetes > Sordariomycetes)
Genes are placed on KEGG's reference pathway by orthology. The organism may not use every step.
Class: Metabolism > Metabolism of cofactors and vitamins

Heme biosynthesis, animals and fungi, glycine => heme (module M00868, complete in this genome):
Step 1: Glycine => 5-Aminolevulinate. Succinyl-CoA + Glycine <=> 5-Aminolevulinate + CoA + CO2 (R00830, EC 2.3.1.37). Catalysed by 5-aminolevulinate synthase: TRIREDRAFT_57947.
Step 2: 5-Aminolevulinate => Porphobilinogen. 2 5-Aminolevulinate <=> Porphobilinogen + 2 H2O (R00036, EC 4.2.1.24). Catalysed by porphobilinogen synthase: TRIREDRAFT_119954.
Step 3: Porphobilinogen => Hydroxymethylbilane. 4 Porphobilinogen + H2O <=> Hydroxymethylbilane + 4 Ammonia (R00084, EC 2.5.1.61). Catalysed by hydroxymethylbilane synthase: TRIREDRAFT_110890, TRIREDRAFT_3596.
Step 4: Hydroxymethylbilane => Uroporphyrinogen III. Hydroxymethylbilane <=> Uroporphyrinogen III + H2O (R03165, EC 4.2.1.75). Catalysed by uroporphyrinogen-III synthase: TRIREDRAFT_61153.
Step 5: Uroporphyrinogen III => Coproporphyrinogen III. Uroporphyrinogen III <=> Coproporphyrinogen III + 4 CO2 (R03197, EC 4.1.1.37). Catalysed by uroporphyrinogen decarboxylase: TRIREDRAFT_58073.
Step 6: Coproporphyrinogen III => Protoporphyrinogen IX. Coproporphyrinogen III + Oxygen <=> Protoporphyrinogen IX + 2 CO2 + 2 H2O (R03220, EC 1.3.3.3). Catalysed by coproporphyrinogen III oxidase: TRIREDRAFT_123382.
Step 7: Protoporphyrinogen IX => Protoporphyrin. Protoporphyrinogen IX + 3 Oxygen <=> Protoporphyrin + 3 Hydrogen peroxide (R03222, EC 1.3.3.4). Catalysed by protoporphyrinogen/coproporphyrinogen III oxidase: TRIREDRAFT_57263.
Step 8: Protoporphyrin => Heme. Protoporphyrin + Fe2+ <=> Heme + 2 H+ (R00310, EC 4.98.1.1). Catalysed by protoporphyrin/coproporphyrin ferrochelatase: TRIREDRAFT_78582.

Heme biosynthesis, plants and bacteria, glutamate => heme (module M00121, partly present):
Step 1: L-Glutamate => L-Glutamyl-tRNA(Glu). tRNA(Glu) + L-Glutamate + ATP <=> L-Glutamyl-tRNA(Glu) + Diphosphate + AMP (R05578, EC 6.1.1.17). Catalysed by glutamyl-tRNA synthetase: TRIREDRAFT_121420, TRIREDRAFT_124332.
Step 2: L-Glutamyl-tRNA(Glu) => (S)-4-Amino-5-oxopentanoate. Reaction R04109. No gene is listed for this step.
Step 3: (S)-4-Amino-5-oxopentanoate => 5-Aminolevulinate. 5-Aminolevulinate <=> (S)-4-Amino-5-oxopentanoate (R02272, EC 5.4.3.8). Catalysed by glutamate-1-semialdehyde 2,1-aminomutase: TRIREDRAFT_49112.
Step 4: 5-Aminolevulinate => Porphobilinogen. Reaction R00036 (TRIREDRAFT_119954), as in step 2 of module M00868.
Step 5: Porphobilinogen => Hydroxymethylbilane. Reaction R00084 (TRIREDRAFT_110890, TRIREDRAFT_3596), as in step 3 of module M00868.
Step 6: Hydroxymethylbilane => Uroporphyrinogen III. Reaction R03165 (TRIREDRAFT_61153), as in step 4 of module M00868.
Step 7: Uroporphyrinogen III => Coproporphyrinogen III. Reaction R03197 (TRIREDRAFT_58073), as in step 5 of module M00868.
Step 8: Coproporphyrinogen III => Protoporphyrinogen IX. Reaction R03220 (TRIREDRAFT_123382), as in step 6 of module M00868.
Step 9: Protoporphyrinogen IX => Protoporphyrin. Reaction R03222 (TRIREDRAFT_57263), as in step 7 of module M00868.
Step 10: Protoporphyrin => Heme. Reaction R00310 (TRIREDRAFT_78582), as in step 8 of module M00868.

Siroheme biosynthesis, glutamyl-tRNA => siroheme (module M00846, partly present):
Step 1: L-Glutamyl-tRNA(Glu) => (S)-4-Amino-5-oxopentanoate. Reaction R04109. No gene is listed for this step.
Step 2: (S)-4-Amino-5-oxopentanoate => 5-Aminolevulinate. Reaction R02272 (TRIREDRAFT_49112), as in step 3 of module M00121.
Step 3: 5-Aminolevulinate => Porphobilinogen. Reaction R00036 (TRIREDRAFT_119954), as in step 2 of module M00868.
Step 4: Porphobilinogen => Hydroxymethylbilane. Reaction R00084 (TRIREDRAFT_110890, TRIREDRAFT_3596), as in step 3 of module M00868.
Step 5: Hydroxymethylbilane => Uroporphyrinogen III. Reaction R03165 (TRIREDRAFT_61153), as in step 4 of module M00868.
Step 6: Uroporphyrinogen III => Precorrin 2. 2 S-Adenosyl-L-methionine + Uroporphyrinogen III <=> 2 S-Adenosyl-L-homocysteine + Precorrin 2 (R03194, EC 2.1.1.107). Catalysed by uroporphyrin-III C-methyltransferase: TRIREDRAFT_4860.
Step 7: Precorrin 2 => Sirohydrochlorin. Precorrin 2 + NAD+ <=> Sirohydrochlorin + NADH + H+ (R03947, EC 1.3.1.76). Catalysed by precorrin-2 dehydrogenase / sirohydrochlorin ferrochelatase: TRIREDRAFT_54181.
Step 8: Sirohydrochlorin => Siroheme. Siroheme + 2 H+ <=> Fe2+ + Sirohydrochlorin (R02864, EC 4.99.1.4). Catalysed by precorrin-2 dehydrogenase / sirohydrochlorin ferrochelatase: TRIREDRAFT_54181.

Heme biosynthesis, bacteria, glutamyl-tRNA => coproporphyrin III => heme (module M00926, partly present):
Step 1: L-Glutamyl-tRNA(Glu) => (S)-4-Amino-5-oxopentanoate. Reaction R04109. No gene is listed for this step.
Step 2: (S)-4-Amino-5-oxopentanoate => 5-Aminolevulinate. Reaction R02272 (TRIREDRAFT_49112), as in step 3 of module M00121.
Step 3: 5-Aminolevulinate => Porphobilinogen. Reaction R00036 (TRIREDRAFT_119954), as in step 2 of module M00868.
Step 4: Porphobilinogen => Hydroxymethylbilane. Reaction R00084 (TRIREDRAFT_110890, TRIREDRAFT_3596), as in step 3 of module M00868.
Step 5: Hydroxymethylbilane => Uroporphyrinogen III. Reaction R03165 (TRIREDRAFT_61153), as in step 4 of module M00868.
Step 6: Uroporphyrinogen III => Coproporphyrinogen III. Reaction R03197 (TRIREDRAFT_58073), as in step 5 of module M00868.
Step 7: Coproporphyrinogen III => Coproporphyrin III. Coproporphyrinogen III + 3 Oxygen <=> Coproporphyrin III + 3 Hydrogen peroxide (R04178, EC 1.3.3.15). Catalysed by protoporphyrinogen/coproporphyrinogen III oxidase: TRIREDRAFT_57263.
Step 8: Coproporphyrin III => Fe-coproporphyrin III. Fe-coproporphyrin III + 2 H+ <=> Coproporphyrin III + Fe2+ (R11329, EC 4.99.1.9). Catalysed by protoporphyrin/coproporphyrin ferrochelatase: TRIREDRAFT_78582.
Step 9: Fe-coproporphyrin III => Heme. Reaction R11522. No gene is listed for this step.

Further reactions:
  Uroporphyrinogen I => Coproporphyrinogen I. Uroporphyrinogen I <=> Coproporphyrinogen I + 4 CO2 (R04972, EC 4.1.1.37). Catalysed by uroporphyrinogen decarboxylase: TRIREDRAFT_58073.
  Fe2+ => Fe3+. Oxygen + 4 Fe2+ + 4 H+ <=> 4 Fe3+ + 2 H2O (R00078, EC 1.16.3.1). Catalysed by frataxin: TRIREDRAFT_33197.
  Heme => Cytochrome c. Cytochrome c <=> Apocytochrome c + Heme (R02480, EC 4.4.1.17). Catalysed by cytochrome c heme-lyase: TRIREDRAFT_77758, TRIREDRAFT_79769.
  Heme => Heme O. Heme + H2O + trans,trans-Farnesyl diphosphate <=> Heme O + Diphosphate (R07411, EC 2.5.1.141). Catalysed by heme o synthase: TRIREDRAFT_28159.
  Heme O => Heme A. Heme O + H2O + 2 Acceptor <=> Heme A + 2 Reduced acceptor (R07412, EC 1.17.99.9). Catalysed by heme a synthase: TRIREDRAFT_4668.

Modules complete in this genome:
  Heme biosynthesis, animals and fungi, glycine => heme (M00868)
